Glycolysis / Gluconeogenesis in Prochlorococcus marinus (strain MIT 9301)
Subsystem of Path2Models BMID000000141747, a genome-scale metabolic model of Prochlorococcus marinus (strain MIT 9301). It holds 32 reactions and 22 genes.
The model assigns no subsystems; reactions are grouped by the KEGG pathway of their KEGG reaction, so a group may be only a fragment of its pathway. Arrows are two-way because the pipeline did not curate directions.

1. D-fructose-1,6-bisphosphate D-glyceraldehyde-3-phosphate-lyase (glycerone-phosphate-forming) (MNXR2184_i), EC 4.1.2.13
   D-fructofuranose 1,6-bisphosphate(4-) ⇌ D-glyceraldehyde 3-phosphate + glycerone phosphate  (intracellular)
   Genes: P9301_08421
   KEGG R01068, R01070

2. D-glyceraldehyde-3-phosphate:NAD+ oxidoreductase (phosphorylating) (MNXR2549_i), EC 1.2.1.12, 1.2.1.13, 1.2.1.59
   H(+) + NADH(2-) + 3-phosphonato-D-glyceroyl phosphate(4-) ⇌ D-glyceraldehyde 3-phosphate + NAD(+) + phosphate  (intracellular)
   Genes: P9301_12361 or P9301_00221
   KEGG R01061

3. D-glyceraldehyde-3-phosphate aldose-ketose-isomerase (MNXR5115_i), EC 5.3.1.1
   glycerone phosphate ⇌ D-glyceraldehyde 3-phosphate  (intracellular)
   Genes: P9301_10411
   KEGG R01015

4. D-glyceraldehyde-3-phosphate:NADP+ oxidoreductase (phosphorylating) (MNXR2550_i), EC 1.2.1.13, 1.2.1.59
   H(+) + 3-phosphonato-D-glyceroyl phosphate(4-) + NADPH ⇌ NADP(+) + D-glyceraldehyde 3-phosphate + phosphate  (intracellular)
   Genes: P9301_00221 or P9301_12361
   KEGG R01063

5. enzyme N6-(dihydrolipoyl)lysine:NAD+ oxidoreductase (MNXR60456_i), EC 1.8.1.4
   H(+) + NADH(2-) + Enzyme N6-(lipoyl)lysine ⇌ dihydrolipoylprotein + NAD(+)  (intracellular)
   Genes: P9301_14831 or P9301_04241 or P9301_09281 or P9301_14731
   KEGG R07618

6. acetyl-CoA:enzyme N6-(dihydrolipoyl)lysine S-acetyltransferase (MNXR15075_i), EC 2.3.1.12
   dihydrolipoylprotein + acetyl-CoA(4-) ⇌ CoA + [Dihydrolipoyllysine-residue acetyltransferase] S-acetyldihydrolipoyllysine  (intracellular)
   Genes: P9301_04241 or P9301_09281 or P9301_14731 or P9301_14831
   KEGG R02569

7. R03270 (MNXR59470_i), EC 1.2.4.1
   H(+) + [Dihydrolipoyllysine-residue acetyltransferase] S-acetyldihydrolipoyllysine + Thiamine diphosphate ⇌ 2-Hydroxyethyl-ThPP + Enzyme N6-(lipoyl)lysine  (intracellular)
   Genes: P9301_09281 or P9301_14731 or P9301_04241 or P9301_14831
   KEGG R03270

8. pyruvate:thiamin diphosphate acetaldehydetransferase (decarboxylating) (MNXR59103_i), EC 1.2.4.1, 2.2.1.6, 4.1.1.1
   H(+) + H(+) + pyruvate + Thiamine diphosphate ⇌ CO(2) + 2-Hydroxyethyl-ThPP  (intracellular)
   Genes: P9301_09281 or P9301_14731 or P9301_05521 or P9301_13461 or P9301_04241 or P9301_14831
   KEGG R00014

9. pyruvate:ferredoxin 2-oxidoreductase (CoA-acetylating) (MNXR56605_i), EC 1.2.7.-, 1.2.7.1
   H(+) + CO(2) + reduced ferredoxin + acetyl-CoA(4-) ⇌ CoA + oxidized ferredoxin + pyruvate  (intracellular)
   Genes: P9301_04241 or P9301_09281 or P9301_14731 or P9301_14831
   KEGG R01196

10. ATP:pyruvate 2-O-phosphotransferase (MNXR4545_i), EC 2.7.1.40
   pyruvate + ATP ⇌ H(+) + ADP + phosphoenolpyruvate  (intracellular)
   Genes: P9301_09471 or P9301_00491
   KEGG R00200

11. 2-phospho-D-glycerate hydro-lyase (phosphoenolpyruvate-forming) (MNXR1898_i), EC 4.2.1.11
   H2O + phosphoenolpyruvate ⇌ 2-phospho-D-glycerate  (intracellular)
   Genes: P9301_02281
   KEGG R00658

12. 2-Phospho-D-glycerate 2,3-phosphomutase (MNXR4195_i), EC 5.4.2.1, 5.4.2.4
   3-phospho-D-glycerate ⇌ 2-phospho-D-glycerate  (intracellular)
   Genes: P9301_05411 or P9301_16241
   KEGG R01518

13. ATP:oxaloacetate carboxy-lyase (transphosphorylating;phosphoenolpyruvate-forming) (MNXR4383_i), EC 4.1.1.49
   CO(2) + ADP + phosphoenolpyruvate ⇌ ATP + oxaloacetate  (intracellular)
   Genes: P9301_17661
   KEGG R00341

14. GTP:oxaloacetate carboxy-lyase (adding GTP;phosphoenolpyruvate-forming) (MNXR55831_i), EC 4.1.1.32
   H(+) + oxaloacetate + GTP ⇌ CO(2) + GDP(2-) + phosphoenolpyruvate  (intracellular)
   Genes: P9301_17661
   KEGG R00431

15. ITP:oxaloacetate carboxy-lyase (adding ITP; phosphoenolpyruvate-forming) (MNXR57656_i), EC 4.1.1.32, 4.1.1.49
   H(+) + CO(2) + phosphoenolpyruvate + IDP ⇌ ITP(3-) + oxaloacetate  (intracellular)
   Genes: P9301_17661
   KEGG R00726

16. D-Fructose-1,6-bisphosphate 1-phosphohydrolase (MNXR39683_i), EC 3.1.3.11
   H2O + D-fructofuranose 1,6-bisphosphate(4-) ⇌ beta-D-fructofuranose 6-phosphate(2-) + phosphate  (intracellular)
   Genes: P9301_08271
   KEGG R00762, R04780

17. alpha-D-Glucose 6-phosphate ketol-isomerase (MNXR35757_i), EC 5.3.1.9
   beta-D-fructofuranose 6-phosphate(2-) ⇌ alpha-D-glucose 6-phosphate(2-)  (intracellular)
   Genes: P9301_09691
   KEGG R02740

18. alpha-D-Glucose 1-phosphate 1,6-phosphomutase (MNXR34277_i), EC 5.4.2.10, 5.4.2.2, 5.4.2.5, 5.4.2.6, 5.4.2.8
   alpha-D-glucose 6-phosphate(2-) ⇌ alpha-D-glucose 1-phosphate(2-)  (intracellular)
   Genes: P9301_00881
   KEGG R00959

19. alpha-D-Glucose 6-phosphate ketol-isomerase (MNXR6501_i), EC 5.1.3.15, 5.3.1.9
   alpha-D-glucose 6-phosphate(2-) ⇌ beta-D-glucose 6-phosphate(2-)  (intracellular)
   Genes: P9301_09691
   KEGG R02739

20. D-glucose-6-phosphate aldose-ketose-isomerase (MNXR31472_i), EC 5.3.1.9
   beta-D-fructofuranose 6-phosphate(2-) ⇌ beta-D-glucose 6-phosphate(2-)  (intracellular)
   Genes: P9301_09691
   KEGG R00771, R03321

21. ATP:beta-D-glucose 6-phosphotransferase (MNXR5673_i), EC 2.7.1.1, 2.7.1.2
   H(+) + beta-D-glucose 6-phosphate(2-) + ADP ⇌ beta-D-glucose + ATP  (intracellular)
   Genes: P9301_06221
   KEGG R01600

22. Polyphosphate:D-glucose 6-phosphotransferase (MNXR14975_i), EC 2.7.1.63
   beta-D-glucose + an oligophosphate ⇌ an oligophosphate + beta-D-glucose 6-phosphate(2-)  (intracellular)
   Genes: P9301_06221
   KEGG R02187

23. Polyphosphate:D-glucose 6-phosphotransferase (MNXR14977_i), EC 2.7.1.63
   an oligophosphate + alpha-D-glucose ⇌ an oligophosphate + alpha-D-glucose 6-phosphate(2-)  (intracellular)
   Genes: P9301_06221
   KEGG R02189

24. ATP:alpha-D-glucose 6-phosphotransferase (MNXR14890_i), EC 2.7.1.1, 2.7.1.2
   H(+) + alpha-D-glucose 6-phosphate(2-) + ADP ⇌ ATP + alpha-D-glucose  (intracellular)
   Genes: P9301_06221
   KEGG R01786

25. alpha-D-Glucose 6-phosphate phosphohydrolase (MNXR14892_i), EC 3.1.3.9
   H2O + alpha-D-glucose 6-phosphate(2-) ⇌ phosphate + alpha-D-glucose  (intracellular)
   Genes: P9301_06221
   KEGG R01788

26. ADP:D-glucose 6-phosphotransferase (MNXR18584_i), EC 2.7.1.147
   H(+) + AMP + alpha-D-glucose 6-phosphate(2-) ⇌ ADP + alpha-D-glucose  (intracellular)
   Genes: P9301_06221
   KEGG R09085

27. ADP:D-glucose 6-phosphotransferase (MNXR18585_i), EC 2.7.1.147
   H(+) + AMP + beta-D-glucose 6-phosphate(2-) ⇌ beta-D-glucose + ADP  (intracellular)
   Genes: P9301_06221
   KEGG R09086

28. ATP:D-fructose-6-phosphate 1-phosphotransferase (MNXR39694_i), EC 2.7.1.11
   H(+) + D-fructofuranose 1,6-bisphosphate(4-) + ADP ⇌ ATP + beta-D-fructofuranose 6-phosphate(2-)  (intracellular)
   Genes: P9301_08271
   KEGG R00756, R04779

29. ADP:D-fructose-6-phosphate 1-phosphotransferase (MNXR39702_i), EC 2.7.1.146
   H(+) + AMP + D-fructofuranose 1,6-bisphosphate(4-) ⇌ ADP + beta-D-fructofuranose 6-phosphate(2-)  (intracellular)
   Genes: P9301_08271
   KEGG R05805, R09084

30. ATP:3-phospho-D-glycerate 1-phosphotransferase (MNXR4189_i), EC 2.7.2.3
   3-phosphonato-D-glyceroyl phosphate(4-) + ADP ⇌ 3-phospho-D-glycerate + ATP  (intracellular)
   Genes: P9301_02151
   KEGG R01512

31. Acetate:CoA ligase (AMP-forming) (MNXR453_i), EC 6.2.1.1
   diphosphate(3-) + AMP + acetyl-CoA(4-) ⇌ CoA + acetate + ATP  (intracellular)
   Genes: P9301_06451
   KEGG R00235

32. Acetate:CoA ligase (ADP-forming) (MNXR9724_i), EC 6.2.1.13
   CoA + acetate + ATP ⇌ acetyl-CoA(4-) + ADP + phosphate  (intracellular)
   Genes: P9301_06451
   KEGG R00229